Benzoate degradation - Streptococcus pneumoniae AP200 (serotype 11A)
KEGG pathway snp00362
Organism: Streptococcus pneumoniae AP200 (serotype 11A) (Prokaryotes > Bacteria > Bacilli > Streptococcus)
The steps and any description are KEGG's general ones. This genome's genes are matched to them by orthology.
Class: Metabolism > Xenobiotics biodegradation and metabolism

## Reactions
- Catechol => 2-Hydroxymuconate semialdehyde. Catechol + Oxygen <=> 2-Hydroxymuconate semialdehyde (R00816, EC 1.13.11.2). Catalysed by catechol 2,3-dioxygenase: SPAP_0118.
- 2-Hydroxymuconate <=> gamma-Oxalocrotonate (R03966, EC 5.3.2.6). Catalysed by 4-oxalocrotonate tautomerase: SPAP_1181.
- 3-Sulfocatechol => 2-Hydroxymuconate. 3-Sulfocatechol + Oxygen + H2O <=> 2-Hydroxymuconate + Sulfite (R07795, EC 1.13.11.2). Catalysed by catechol 2,3-dioxygenase: SPAP_0118.
